# Cardiolipin Biosynthesis CL(16:0/16:0/18:1(9Z)/16:0) (SMP0068444, PW069457)

Organism: Mus musculus
Category: Metabolic

## Description
Cardiolipin (CL) is an important component of the inner mitochondrial membrane where it constitutes about 20% of the total lipid composition. It is essential for the optimal function of numerous enzymes that are involved in mitochondrial energy metabolism (Wikipedia). Cardiolipin biosynthesis occurs mainly in the mitochondria, but there also exists an alternative synthesis route for CDP-diacylglycerol that takes place in the endoplasmic reticulum. This second route may supplement this pathway. All membrane-localized enzymes are coloured dark green in the image. First, dihydroxyacetone phosphate (or glycerone phosphate) from glycolysis is used by the cytosolic enzyme glycerol-3-phosphate dehydrogenase [NAD(+)] to synthesize sn-glycerol 3-phosphate. Second, the mitochondrial outer membrane enzyme glycerol-3-phosphate acyltransferase esterifies an acyl-group to the sn-1 position of sn-glycerol 3-phosphate to form 1-acyl-sn-glycerol 3-phosphate (lysophosphatidic acid or LPA). Third, the enzyme 1-acyl-sn-glycerol-3-phosphate acyltransferase converts LPA into phosphatidic acid (PA or 1,2-diacyl-sn-glycerol 3-phosphate) by esterifying an acyl-group to the sn-2 position of the glycerol backbone. PA is then transferred to the inner mitochondrial membrane to continue cardiolipin synthesis. Fourth, magnesium-dependent phosphatidate cytidylyltransferase catalyzes the conversion of PA into CDP-diacylglycerol. Fifth, CDP-diacylglycerol--glycerol-3-phosphate 3-phosphatidyltransferase synthesizes phosphatidylglycerophosphate (PGP). Sixth, phosphatidylglycerophosphatase and protein-tyrosine phosphatase dephosphorylates PGP to form phosphatidylglycerol (PG). Last, cardiolipin synthase catalyzes the synthesis of cardiolipin by transferring a phosphatidyl group from a second CDP-diacylglycerol to PG. It requires a divalent metal cation cofactor.

## Proteins
Glycerol-3-phosphate acyltransferase 1, mitochondrial (Gpam, Q61586); Phosphatidylglycerophosphatase and protein-tyrosine phosphatase 1 (Ptpmt1, Q66GT5); CDP-diacylglycerol--glycerol-3-phosphate 3-phosphatidyltransferase, mitochondrial (Pgs1, Q8BHF7); Phosphatidate cytidylyltransferase 2 (Cds2, Q99L43); 1-acyl-sn-glycerol-3-phosphate acyltransferase epsilon (Agpat5, Q9D1E8); Cardiolipin synthase (CMP-forming) (Crls1, Q80ZM8); Glycerol-3-phosphate dehydrogenase [NAD(+)], cytoplasmic (Gpd1, P13707)

## Metabolites
CDP-DG(16:0/16:0); CDP-DG(18:1(9Z)/16:0); CL(16:0/16:0/18:1(9Z)/16:0); Coenzyme A; Cytidine monophosphate; Cytidine triphosphate; Dihydroxyacetone phosphate; Glycerol 3-phosphate; Hydrogen Ion; LPA(16:0/0:0); NAD; NADH; PA(16:0/16:0); PG(16:0/16:0); PGP(16:0/16:0); Palmityl-CoA; Phosphate; Pyrophosphate; Water

## Steps
1. NADH + Dihydroxyacetone phosphate + Hydrogen Ion => NAD + Glycerol 3-phosphate; catalysed by Glycerol-3-phosphate dehydrogenase [NAD(+)], cytoplasmic (Gpd1)
2. Palmityl-CoA + Glycerol 3-phosphate => Coenzyme A + LPA(16:0/0:0); catalysed by Glycerol-3-phosphate acyltransferase 1, mitochondrial (Gpam)
3. Palmityl-CoA + LPA(16:0/0:0) => Coenzyme A + PA(16:0/16:0); catalysed by 1-acyl-sn-glycerol-3-phosphate acyltransferase epsilon (Agpat5)
4. Transport: PA(16:0/16:0) [Mitochondrial Outer Membrane] => PA(16:0/16:0) [Mitochondrial Inner Membrane]
5. Cytidine triphosphate + PA(16:0/16:0) => Pyrophosphate + CDP-DG(16:0/16:0); catalysed by Phosphatidate cytidylyltransferase 2 (Cds2); EC 2.7.7.41
6. Glycerol 3-phosphate + CDP-DG(16:0/16:0) => Cytidine monophosphate + PGP(16:0/16:0); catalysed by CDP-diacylglycerol--glycerol-3-phosphate 3-phosphatidyltransferase, mitochondrial (Pgs1); EC 2.7.8.5
7. Water + PGP(16:0/16:0) => PG(16:0/16:0) + Phosphate; catalysed by Phosphatidylglycerophosphatase and protein-tyrosine phosphatase 1 (Ptpmt1)
8. CDP-DG(18:1(9Z)/16:0) + PG(16:0/16:0) => Cytidine monophosphate + CL(16:0/16:0/18:1(9Z)/16:0); catalysed by Cardiolipin synthase (CMP-forming) (Crls1)

## Linked pathways
Glycolysis via Dihydroxyacetone phosphate